One subsystem of AGORA2 Staphylococcus aureus D30, a genome-scale metabolic model of Staphylococcus aureus D30, version 2.01: 9 reactions and 14 genes.

reaction | equation | compartment | EC | gene rule | PMID
Acetyl Coenzyme A C-Acetyltransferase | 2 Acetyl-CoA ⇌ Acetoacetyl-CoA + Coenzyme A | cytosol | 2.3.1.9 | (SAD30_RS09365 or SAD30_RS12985 or SAD30_RS06585) or (SAD30_RS09365 or SAD30_RS12985) | -
anthranilate synthase | chorismate + L-glutamine → anthranilate + L-glutamate + proton + Pyruvate | cytosol | 4.1.3.27 | 455227.3.1903_2.peg or 455227.3.1904_1.peg | -
anthranilate phosphoribosyltransferase | anthranilate + 5-Phospho-alpha-D-ribose 1-diphosphate → Diphosphate + N-(5-Phospho-D-ribosyl)anthranilate | cytosol | 2.4.2.18 | 455227.3.1902_5.peg | -
phosphoribosylanthranilate isomerase | N-(5-Phospho-D-ribosyl)anthranilate ⇌ 1-(2-Carboxyphenylamino)-1-deoxy-D-ribulose 5-phosphate | cytosol | 5.3.1.24 | 455227.3.1900_6.peg | -
indole-3-glycerol-phosphate synthase | 1-(2-Carboxyphenylamino)-1-deoxy-D-ribulose 5-phosphate + proton → C-(3-Indolyl)-glycerol 3-phosphate + Carbon dioxide + Water | cytosol | 4.1.1.48 | 455227.3.1901_9.peg | -
tryptophan synthase (indoleglycerol phosphate) | C-(3-Indolyl)-glycerol 3-phosphate + L-serine → Glyceraldehyde 3-phosphate + Water + L-tryptophan | cytosol | 4.2.1.20 | 455227.3.1898_10.peg or 455227.3.1899_11.peg | -
(1S,2R)-1-C-(indol-3-yl)glycerol 3-phosphate | C-(3-Indolyl)-glycerol 3-phosphate ⇌ Glyceraldehyde 3-phosphate + Indole | cytosol | 4.2.1.20 | SAD30_RS13765 and SAD30_RS13770 | -
tryptophan synthase (indole) | Indole + L-serine → Water + L-tryptophan | cytosol | 4.2.1.122, 4.2.1.20 | SAD30_RS13770 and SAD30_RS13765 | -
anthranilate synthase 2 | chorismate + Ammonium → anthranilate + Water + proton + Pyruvate | cytosol | 4.1.3.27 | SAD30_RS13790 and SAD30_RS13795 | -

Subsystem: Tryptophan metabolism